Generated from BioCyc Pathway/Genome Database (eriwitt/HelpColForPTools): phosphopantothenate biosynthesis I
Organism: an organism or community that the file does not name
4 reactions and 4 genes.

reaction | equation | compartment | EC | gene rule | PMID
3-CH3-2-OXOBUTANOATE-OH-CH3-XFER-RXN | a 5,10-methylenetetrahydrofolate + 3-methyl-2-oxobutanoate + H2O => 2-dehydropantoate + a tetrahydrofolate | CCO-CYTOSOL | 2.1.2.11 | Swol_0101 | -
2-DEHYDROPANTOATE-REDUCT-RXN | H+ + 2-dehydropantoate + NADPH => (R)-pantoate + NADP+ | CCO-CYTOSOL | 1.1.1.169 | Swol_1181 | -
(R)-Pantoate:beta-alanine ligase (AMP-forming) | beta-alanine + (R)-pantoate + ATP => H+ + (R)-pantothenate + diphosphate + AMP | CCO-CYTOSOL | 6.3.2.1 | Swol_0102 | -
ATP:pantothenate 4'-phosphotransferase | (R)-pantothenate + ATP => H+ + (R)-4'-phosphopantothenate + ADP | CCO-CYTOSOL | 2.7.1.33 | Swol_0109 | -